Arginine and Proline Metabolism in Escherichia coli str. K-12 substr. MG1655
Subsystem of iML1515_old (hongzhonglu/AlphaGEM), a genome-scale metabolic model of Escherichia coli str. K-12 substr. MG1655. It holds 39 reactions and 41 genes.

reaction | equation | compartment | EC | gene rule | PMID
adenosylmethionine decarboxylase | S-Adenosyl-L-methionine + H+ => CO2 + S-Adenosylmethioninamine | cytosol | 4.1.1.50 | speD [b0120] | -
spermidine synthase | Putrescine + S-Adenosylmethioninamine => Spermidine + 5-Methylthioadenosine + H+ | cytosol | 2.5.1.16 | speE [b0121] | -
methylthioadenosine nucleosidase | H2O + 5-Methylthioadenosine => Adenine + 5-Methylthio-D-ribose | cytosol | 3.2.2.16, 3.2.2.9 | mtn [b0159] | -
Glutathionylspermidine synthetase | Spermidine + ATP + Reduced glutathione => Glutathionylspermidine + H+ + ADP + Phosphate | cytosol | 6.3.1.8, 6.3.1.9 | gss [b2988] | -
Glutathionylspermidine amidase | Glutathionylspermidine + H2O => Reduced glutathione + Spermidine | cytosol | 3.5.1.-, 3.5.1.78 | gss [b2988] | -
Spermidine acetyltransferase | Spermidine + Acetyl-CoA => CoA + H+ + N1-Acetylspermidine | cytosol | 2.3.1.57 | speG [b1584] | -
Spermidine acetyltransferase (N8) | Spermidine + Acetyl-CoA => N8-Acetylspermidine + CoA + H+ | cytosol | 2.3.1.57, 2.6.1.29 | speG [b1584] | -
aminopropylcadaverine synthase | 1,5-Diaminopentane + S-Adenosylmethioninamine => 5-Methylthioadenosine + H+ + N-3-aminopropyl-1,5-diaminopentane | cytosol | 2.5.1, 2.5.1.16 | speE [b0121] | -
acetylornithine deacetylase | H2O + N2-Acetyl-L-ornithine => Acetate + Ornithine | cytosol | 3.5.1.14, 3.5.1.16 | argE [b3957] | -
ornithine carbamoyltransferase | Carbamoyl phosphate + Ornithine <=> L-Citrulline + H+ + Phosphate | cytosol | 2.1.3.3 | argI [b4254] or argF [b0273] | -
argininosuccinate synthase | ATP + L-Aspartate + L-Citrulline => Diphosphate + N(omega)-(L-Arginino)succinate + AMP + H+ | cytosol | 6.3.4.5 | argG [b3172] | -
argininosuccinate lyase | N(omega)-(L-Arginino)succinate <=> Fumarate + L-Arginine | cytosol | 4.3.2.1 | argH [b3960] | -
arginine decarboxylase | L-Arginine + H+ => Agmatine + CO2 | cytosol | 4.1.1.19 | adiA [b4117] | -
agmatinase | Agmatine + H2O => Putrescine + Urea | cytosol | 3.5.3.11 | speB [b2937] | -
Putrescine Transaminase | 2-Oxoglutarate + Putrescine => L-Glutamate + 4-Aminobutanal | cytosol | 2.6.1.29, 2.6.1.82 | patA [b3073] | -
Aminobutyraldehyde dehydrogenase | H2O + 4-Aminobutanal + NAD+ => 4-Aminobutanoate + 2 H+ + NADH | cytosol | 1.2.1.-, 1.2.1.19, 1.2.1.3 | patD [b1444] | -
4-aminobutyrate transaminase | 2-Oxoglutarate + 4-Aminobutanoate => L-Glutamate + Succinic semialdehyde | cytosol | 2.6.1.19 | gabT [b2662] or puuE [b1302] | -
glutamate 5-kinase | L-Glutamate + ATP => L-Glutamate 5-phosphate + ADP | cytosol | 2.7.2.11 | proB [b0242] | -
glutamate-5-semialdehyde dehydrogenase | NADPH + H+ + L-Glutamate 5-phosphate => L-Glutamate 5-semialdehyde + NADP+ + Phosphate | cytosol | 1.2.1.41 | proA [b0243] | -
L-glutamate 5-semialdehyde dehydratase (spontaneous) | L-Glutamate 5-semialdehyde => 1-Pyrroline-5-carboxylate + H2O + H+ | cytosol | - | none (spontaneous) | -
1-pyrroline-5-carboxylate dehydrogenase | 2 H2O + NAD+ + 1-Pyrroline-5-carboxylate => L-Glutamate + H+ + NADH | cytosol | 1.2.1.88, 1.5.1.12 | putA [b1014] | -
acetylornithine transaminase | 2-Oxoglutarate + N2-Acetyl-L-ornithine <=> L-Glutamate + N-Acetyl-L-glutamate 5-semialdehyde | cytosol | 2.6.1.11 | astC [b1748] or argD [b3359] or gabT [b2662] or puuE [b1302] | -
N-acetyl-g-glutamyl-phosphate reductase | NADP+ + N-Acetyl-L-glutamate 5-semialdehyde + Phosphate <=> NADPH + N-Acetyl-L-glutamyl 5-phosphate + H+ | cytosol | 1.2.1.38 | argC [b3958] | -
N-acetylglutamate synthase | L-Glutamate + Acetyl-CoA => N-Acetyl-L-glutamate + CoA + H+ | cytosol | 2.3.1.1 | argA [b2818] | -
acetylglutamate kinase | N-Acetyl-L-glutamate + ATP => N-Acetyl-L-glutamyl 5-phosphate + ADP | cytosol | 2.7.2.8 | argB [b3959] | -
pyrroline-5-carboxylate reductase | 1-Pyrroline-5-carboxylate + NADPH + 2 H+ => L-Proline + NADP+ | cytosol | 1.5.1.2 | proC [b0386] | -
Proline dehydrogenase (q8) | L-Proline + Ubiquinone-8 => 1-Pyrroline-5-carboxylate + Ubiquinol-8 + H+ | cytosol | - | putA [b1014] | -
succinate-semialdehyde dehydrogenase (NAD) | H2O + Succinic semialdehyde + NAD+ => Succinate + 2 H+ + NADH | cytosol | 1.2.1.16, 1.2.1.24 | sad [b1525] | -
succinate-semialdehyde dehydrogenase (NADP) | H2O + NADP+ + Succinic semialdehyde => NADPH + Succinate + 2 H+ | cytosol | 1.2.1.16, 1.2.1.79 | sad [b1525] or gabD [b2661] | -
gamma-hydroxybutyrate dehydrogenase (NADH) | NADH + H+ + Succinic semialdehyde <=> gamma-hydroxybutyrate + NAD+ | cytosol | 1.1.1.61 | yihU [b3882] | -
Arginine succinyltransferase | L-Arginine + Succinyl-CoA => CoA + N2-Succinyl-L-arginine + H+ | cytosol | 2.3.1.109 | astA [b1747] | -
Succinylarginine dihydrolase | 2 H2O + N2-Succinyl-L-arginine + 2 H+ => N2-Succinyl-L-ornithine + CO2 + 2 Ammonium | cytosol | 3.5.3.23 | astB [b1745] | -
Succinylornithine transaminase | 2-Oxoglutarate + N2-Succinyl-L-ornithine => L-Glutamate + N2-Succinyl-L-glutamate 5-semialdehyde | cytosol | 2.6.1.81 | astC [b1748] | -
Succinylglutamic semialdehyde dehydrogenase | H2O + N2-Succinyl-L-glutamate 5-semialdehyde + NAD+ => N2-Succinyl-L-glutamate + 2 H+ + NADH | cytosol | 1.2.1.71 | astD [b1746] | -
Succinylglutamate desuccinylase | N2-Succinyl-L-glutamate + H2O => L-Glutamate + Succinate | cytosol | 3.5.1.96 | astE [b1744] | -
Ornithine Decarboxylase | Ornithine + H+ => Putrescine + CO2 | cytosol | 4.1.1.17 | speC [b2965] or speF [b0693] | -
carbamoyl-phosphate synthase (glutamine-hydrolysing) | 2 ATP + Bicarbonate + H2O + L-Glutamine => Carbamoyl phosphate + L-Glutamate + 2 H+ + 2 ADP + Phosphate | cytosol | 6.3.5.5 | carA [b0032] and carB [b0033] | -
arginine decarboxylase | H+ + L-Arginine => CO2 + Agmatine | periplasm | 4.1.1.19 | speA [b2938] | -
aminopeptidase (pro-gly) | H2O + L-Prolinylglycine => L-Proline + Glycine | cytosol | - | pepB [b2523] or pepN [b0932] or pepA [b4260] or pepD [b0237] | -